pyrimidine metabolism in an organism or community that the file does not name
Subsystem of new_model_v2 (LewisLabUCSD/celegans_reconciliation), a genome-scale metabolic model of an organism or community that the file does not name. It holds 54 reactions and 23 genes.

1. Nucleoside diphosphatase  UDP, EC 3.6.1.6
   H2O + UDP → H+ + Phosphate + UMP  (mitochondrion)
   Genes: F08C6.6
   Note: proteins: F08C6.6

2. Nucleoside diphosphatase  UDP, EC 3.6.1.6
   H2O + UDP → H+ + Phosphate + UMP  (cytosol)
   Genes: (R07E4.4) or (K08H10.4)
   Note: proteins: R07E4.4, K08H10.4

3. GTP:uridine 5'-phosphotransferase, EC 2.7.1.48
   GTP + Uridine ⇌ H+ + GDP + UMP  (cytosol)

4. Orotidine-5'-phosphate decarboxylase, EC 4.1.1.23
   H+ + orotidine-5-phosphate ⇌ CO2 + UMP  (cytosol)
   Genes: T07C4.1
   Note: proteins: T07C4.1

5. Deoxycytidine deaminase, EC 3.5.4.14
   H2O + Deoxycytidine ⇌ Deoxyuridine + ammonia  (cytosol)

6. Deoxyuridine kinase (ATP:Deoxyuridine), EC 2.7.1.21
   ATP + Deoxyuridine → ADP + 2 H+ + dUMP  (cytosol)
   Genes: Y43C5A.5
   Note: proteins: Y43C5A.5

7. dUTP nucleotidohydrolase, EC 3.6.1.19
   H2O + dUTP ⇌ Diphosphate + dUMP  (cytosol)
   Genes: ZC395.7
   Note: proteins: ZC395.7

8. URA_PHOSPH_RXN_c
   Phosphate + Deoxyuridine ⇌ 2-Deoxy-D-ribose 1-phosphate + Uracil  (cytosol)

9. Uridine phosphorylase, EC 2.4.2.3
   Phosphate + Uridine ⇌ alpha-D-Ribose 1-phosphate + Uracil  (cytosol)
   Genes: ZK783.2
   Note: proteins: ZK783.2

10. Cytosine deaminase, EC 3.5.4.1
   H2O + cytosine ⇌ Uracil + ammonia  (cytosol)

11. Dihydropyrimidine dehydrogenase (NADP+), EC 1.3.1.2
   H+ + NADPH + Uracil → NADP+ + 5,6-dihydrouracil  (cytosol)
   Genes: C25F6.3
   Note: proteins: C25F6.3

12. Dihydropyrimidinase, EC 3.5.2.2
   H2O + 5,6-dihydrouracil ⇌ H+ + N-Carbamoyl-beta-alanine  (cytosol)
   Genes: (C47E12.8) or (C47E12.8) or (R06C7.3) or (R06C7.3)
   Note: proteins: C47E12.8, R06C7.3

13. β-ureidopropionase, EC 3.5.1.6
   H+ + H2O + N-Carbamoyl-beta-alanine ⇌ CO2 + beta-Alanine + ammonia  (cytosol)
   Genes: F13H8.7
   Note: proteins: F13H8.7

14. Ribonucleoside-diphosphate reductase (UDP), EC 1.17.4.1
   2 Reduced thioredoxin + UDP → H2O + Oxidized thioredoxin + dUDP  (cytosol)
   Genes: T23G5.1 and C03C10.3
   Note: proteins: T23G5.1, C03C10.3

15. Nucleoside-diphosphate kinase (ATP:dUDP), EC 2.7.4.6
   ATP + dUDP → ADP + H+ + dUTP  (cytosol)
   Genes: (R05G6.5) or (F55A3.6) or (F25H2.5) or (Y48G8AL.15)
   Evidence: PMID 19645718
   Note: proteins: R05G6.5, F55A3.6, F25H2.5, Y48G8AL.15

16. dUTP pyrophosphatase, EC 3.6.1.23
   H2O + dUTP → H+ + Diphosphate + dUMP  (cytosol)
   Genes: K07A1.2
   Note: proteins: K07A1.2

17. dCTP deaminase, EC 3.5.4.13
   H2O + dCTP ⇌ dUTP + ammonia  (cytosol)
   Genes: K07A1.2
   Note: proteins: K07A1.2

18. Ribonucleoside-diphosphate reductase (UDP), EC 1.17.4.1
   2 Reduced thioredoxin + UDP → H2O + Oxidized thioredoxin + dUDP  (mitochondrion)
   Genes: T23G5.1 and C03C10.3
   Note: proteins: T23G5.1, C03C10.3

19. Nucleoside-diphosphate kinase (ATP:dUDP), EC 2.7.4.6
   ATP + dUDP → H+ + ADP + dUTP  (mitochondrion)
   Genes: (R05G6.5) or (Y48G8AL.15)
   Note: proteins: R05G6.5, Y48G8AL.15

20. dUTP pyrophosphatase, EC 3.6.1.23
   H2O + dUTP → H+ + Diphosphate + dUMP  (mitochondrion)
   Genes: K07A1.2
   Note: proteins: K07A1.2

21. dCTP deaminase, EC 3.5.4.13
   H2O + dCTP ⇌ dUTP + ammonia  (mitochondrion)
   Genes: K07A1.2
   Note: proteins: K07A1.2

22. Ribonucleoside-diphosphate reductase (UDP), nuclear (tryparedoxin), EC 1.17.4.1
   UDP + 2 Reduced thioredoxin → H2O + dUDP + Oxidized thioredoxin  (nucleus)
   Genes: T23G5.1 and C03C10.3
   Note: proteins: T23G5.1, C03C10.3

23. Nucleoside-diphosphate kinase (ATP:dUDP), EC 2.7.4.6
   ATP + dUDP → H+ + ADP + dUTP  (nucleus)
   Genes: (R05G6.5) or (F25H2.5) or (Y48G8AL.15)
   Evidence: PMID 19645718
   Note: proteins: R05G6.5, F25H2.5, Y48G8AL.15

24. dUTP pyrophosphatase, EC 3.6.1.23
   H2O + dUTP → Diphosphate + H+ + dUMP  (nucleus)
   Genes: K07A1.2
   Note: proteins: K07A1.2

25. dCTP deaminase, EC 3.5.4.13
   H2O + dCTP ⇌ ammonia + dUTP  (nucleus)
   Genes: K07A1.2
   Note: proteins: K07A1.2

26. Nucleoside-diphosphate kinase (ATP:CDP), EC 2.7.4.6
   ATP + CDP → H+ + ADP + CTP  (nucleus)
   Genes: (R05G6.5) or (F25H2.5) or (Y48G8AL.15)
   Evidence: PMID 19645718
   Note: proteins: R05G6.5, F25H2.5, Y48G8AL.15

27. Nucleoside-diphosphate kinase (ATP:CDP), EC 2.7.4.6
   ATP + CDP → H+ + ADP + CTP  (mitochondrion)
   Genes: (R05G6.5) or (Y48G8AL.15)
   Note: proteins: R05G6.5, Y48G8AL.15

28. Nucleoside-diphosphate kinase (ATP:CDP), EC 2.7.4.6
   ATP + CDP → ADP + H+ + CTP  (cytosol)
   Genes: (R05G6.5) or (F55A3.6) or (F25H2.5) or (Y48G8AL.15)
   Evidence: PMID 19645718
   Note: proteins: R05G6.5, F55A3.6, F25H2.5, Y48G8AL.15

29. Ribonucleoside triphosphate reductase  CTP, EC 1.17.4.2
   CTP + Electron transfer flavoprotein reduced → H2O + dCTP + Electron transfer flavoprotein oxidized  (cytosol)

30. Orotate phosphoribosyltransferase, EC 2.4.2.10
   Diphosphate + orotidine-5-phosphate ⇌ 5-Phospho-alpha-D-ribose 1-diphosphate + Orotate  (cytosol)
   Genes: (T07C4.1) or (R12E2.11)
   Note: proteins: T07C4.1, R12E2.11

31. RXN909_27_m, EC 2.7.1.15
   ATP + 2-deoxyribose → 2 H+ + ADP + 2-Deoxy-D-ribose 5-phosphate  (mitochondrion)
   Genes: F07A11.5
   Note: proteins: F07A11.5

32. RXN909_27_c, EC 2.7.1.15
   ATP + Deoxyribose → ADP + 2 H+ + 2-Deoxy-D-ribose 5-phosphate  (cytosol)
   Genes: F07A11.5
   Note: proteins: F07A11.5

33. carbamoyl-phosphate synthetase (glutamine-hydrolysing), EC 6.3.5.5
   2 ATP + H2O + L-Glutamine + Bicarbonate → 2 ADP + 4 H+ + Phosphate + L-Glutamate + Carbamoyl phosphate  (cytosol)
   Genes: D2085.1
   Note: proteins: D2085.1

34. Aspartate carbamoyltransferase, EC 2.1.3.2
   L-Aspartate + Carbamoyl phosphate ⇌ H+ + Phosphate + N-Carbamoyl-L-aspartate  (cytosol)
   Genes: D2085.1
   Note: proteins: D2085.1

35. Dihydroorotase, EC 3.5.2.3
   H2O + (S)-dihydroorotate ⇌ H+ + N-Carbamoyl-L-aspartate  (cytosol)
   Genes: D2085.1
   Note: proteins: D2085.1

36. Nucleoside-diphosphate kinase (ATP:UDP), EC 2.7.4.6
   ATP + UDP → H+ + ADP + UTP  (mitochondrion)
   Genes: (R05G6.5) or (Y48G8AL.15)
   Note: proteins: R05G6.5, Y48G8AL.15

37. Nucleoside-diphosphate kinase (ATP:UDP), EC 2.7.4.6
   ATP + UDP → H+ + ADP + UTP  (nucleus)
   Genes: (R05G6.5) or (F25H2.5) or (Y48G8AL.15)
   Evidence: PMID 19645718
   Note: proteins: R05G6.5, F25H2.5, Y48G8AL.15

38. Nucleoside-diphosphate kinase (ATP:UDP), EC 2.7.4.6
   ATP + UDP → ADP + H+ + UTP  (cytosol)
   Genes: (R05G6.5) or (F55A3.6) or (F25H2.5) or (Y48G8AL.15)
   Evidence: PMID 19645718
   Note: proteins: R05G6.5, F55A3.6, F25H2.5, Y48G8AL.15

39. CTP synthetase, EC 6.3.4.2
   ATP + H2O + L-Glutamine + UTP → ADP + 3 H+ + Phosphate + L-Glutamate + CTP  (cytosol)
   Genes: W06H3.3
   Note: proteins: W06H3.3

40. Ribonucleoside triphosphate reductase  UTP, EC 1.17.4.2
   UTP + Electron transfer flavoprotein reduced → H2O + dUTP + Electron transfer flavoprotein oxidized  (cytosol)

41. Nucleoside-diphosphate kinase (ATP:dTDP), EC 2.7.4.6
   ATP + dTDP → ADP + H+ + dTTP  (cytosol)
   Genes: (R05G6.5) or (F55A3.6) or (F25H2.5) or (Y48G8AL.15)
   Evidence: PMID 19645718
   Note: proteins: R05G6.5, F55A3.6, F25H2.5, Y48G8AL.15

42. Nucleoside-diphosphate kinase (ATP:dTDP), EC 2.7.4.6
   ATP + dTDP → H+ + ADP + dTTP  (nucleus)
   Genes: (R05G6.5) or (F25H2.5) or (Y48G8AL.15)
   Evidence: PMID 19645718
   Note: proteins: R05G6.5, F25H2.5, Y48G8AL.15

43. Nucleoside-diphosphate kinase (ATP:dTDP), EC 2.7.4.6
   ATP + dTDP → H+ + ADP + dTTP  (mitochondrion)
   Genes: (R05G6.5) or (Y48G8AL.15)
   Note: proteins: R05G6.5, Y48G8AL.15

44. Ribonucleoside-diphosphate reductase (CDP), EC 1.17.4.1
   2 Reduced thioredoxin + CDP → H2O + Oxidized thioredoxin + dCDP  (cytosol)
   Genes: T23G5.1 and C03C10.3
   Note: proteins: T23G5.1, C03C10.3

45. RXN909_353_c, EC 2.7.4.14
   ADP + dCDP → ATP + dCMP  (cytosol)
   Genes: C29F7.3
   Note: proteins: C29F7.3

46. Nucleoside-diphosphate kinase (ATP:dCDP), EC 2.7.4.6
   ATP + dCDP → ADP + H+ + dCTP  (cytosol)
   Genes: (R05G6.5) or (F55A3.6) or (F25H2.5) or (Y48G8AL.15)
   Evidence: PMID 19645718
   Note: proteins: R05G6.5, F55A3.6, F25H2.5, Y48G8AL.15

47. Ribonucleoside-diphosphate reductase (CDP), EC 1.17.4.1
   2 Reduced thioredoxin + CDP → H2O + Oxidized thioredoxin + dCDP  (mitochondrion)
   Genes: T23G5.1 and C03C10.3
   Note: proteins: T23G5.1, C03C10.3

48. Nucleoside-diphosphate kinase (ATP:dCDP), EC 2.7.4.6
   ATP + dCDP → H+ + ADP + dCTP  (mitochondrion)
   Genes: (R05G6.5) or (Y48G8AL.15)
   Note: proteins: R05G6.5, Y48G8AL.15

49. Ribonucleoside-diphosphate reductase (CDP), nuclear (tryparedoxin), EC 1.17.4.1
   CDP + 2 Reduced thioredoxin → H2O + dCDP + Oxidized thioredoxin  (nucleus)
   Genes: T23G5.1 and C03C10.3
   Note: proteins: T23G5.1, C03C10.3

50. RXN909_353_n, EC 2.7.4.14
   ADP + dCDP → ATP + dCMP  (nucleus)
   Genes: C29F7.3
   Note: proteins: C29F7.3

51. Nucleoside-diphosphate kinase (ATP:dCDP), EC 2.7.4.6
   ATP + dCDP → H+ + ADP + dCTP  (nucleus)
   Genes: (R05G6.5) or (F25H2.5) or (Y48G8AL.15)
   Evidence: PMID 19645718
   Note: proteins: R05G6.5, F25H2.5, Y48G8AL.15

52. Cytidine kinase (GTP), EC 2.7.1.-
   GTP + Cytidine ⇌ H+ + GDP + CMP  (cytosol)

53. RIBONUCLEOSIDE_DIP_REDUCTII_RXN_c, EC 1.17.4.-
   CDP + oxidized NrdH glutaredoxin-like protein → H2O + dCDP + reduced NrdH glutaredoxin-like protein  (cytosol)

54. RXN0_722_c, EC 1.17.4.-
   UDP + reduced NrdH glutaredoxin-like protein → H2O + dUDP + oxidized NrdH glutaredoxin-like protein  (cytosol)